Biosynthesis of unsaturated fatty acids in Simiduia agarivorans (strain DSM 21679 / JCM 13881 / BCRC 17597 / SA1)
Subsystem of Path2Models BMID000000142510, a genome-scale metabolic model of Simiduia agarivorans (strain DSM 21679 / JCM 13881 / BCRC 17597 / SA1). It holds 9 reactions and 15 genes.
The model assigns no subsystems; reactions are grouped by the KEGG pathway of their KEGG reaction, so a group may be only a fragment of its pathway. Arrows are two-way because the pipeline did not curate directions.

reaction | equation | compartment | EC | gene rule | PMID
MNXR148_i: R07764 | H2O + (2E)-Octadecenoyl-[acp] <=> 3-Hydroxyoctadecanoyl-[acp] | intracellular | 4.2.1.134 | M5M_05270 | -
MNXR192_i: R07763 | H(+) + 3-Oxostearoyl-[acp] + NADPH <=> 3-Hydroxyoctadecanoyl-[acp] + NADP(+) | intracellular | 1.1.1.100 | M5M_03655 or M5M_06915 or M5M_10435 | -
MNXR60504_i: R07759 | H(+) + 3-oxooctadecanoyl-CoA(4-) + NADPH <=> 3-hydroxyoctadecanoyl-CoA(4-) + NADP(+) | intracellular | 1.1.1.-, 1.1.1.211, 1.1.1.330 | M5M_03655 or M5M_06915 or M5M_10435 | -
MNXR36453_i: R07762 | CO(2) + 3-Oxostearoyl-[acp] + holo-[acyl-carrier protein] <=> carboxyacetyl-[acyl-carrier protein] + palmitoyl-[acyl-carrier protein] | intracellular | 2.3.1.179, 2.3.1.199, 2.3.1.41 | M5M_03645 or M5M_06910 or M5M_06925 or M5M_08750 | -
MNXR44311_i: R07951 | H2O + (2E,6Z,9Z,12Z,15Z,18Z)-Tetracosahexa-2,6,9,12,15,18-enoyl-CoA <=> (6Z,9Z,12Z,15Z,18Z)-3-Hydroxytetracosapenta-6,9,12,15,18-enoyl-CoA | intracellular | 4.2.1.- | M5M_01685 or M5M_08495 or M5M_18535 | -
MNXR1988_i: Palmitoyl-CoA hydrolase | H2O + palmitoyl-CoA <=> H(+) + palmitate + CoA | intracellular | 3.1.2.2, 3.1.2.22 | M5M_12605 or M5M_02010 or M5M_03430 or M5M_00370 | -
MNXR1990_i: Stearoyl-CoA hydrolase | H2O + stearoyl-CoA(4-) <=> H(+) + CoA + stearate | intracellular | 3.1.2.2, 3.1.2.20 | M5M_02010 or M5M_03430 | -
MNXR1991_i: Oleoyl-CoA hydrolase | H2O + oleoyl-CoA(4-) <=> H(+) + CoA + oleate | intracellular | 3.1.2.-, 3.1.2.2, 3.1.2.20 | M5M_02010 or M5M_03430 | -
MNXR44302_i: R07935 | H2O + (2E,6Z,9Z,12Z,15Z,18Z,21Z)-Tetracosahepta-2,6,9,12,15,18,21-enoyl- CoA <=> (6Z,9Z,12Z,15Z,18Z,21Z)-3-Hydroxytetracosahexa-6,9,12,15,18,21- enoyl-CoA | intracellular | 4.2.1.-, 4.2.1.74 | M5M_01685 or M5M_08495 or M5M_18535 | -